28091.9 (emmamglass/PATHGENN): Tryptophan metabolism
Organism: Neisseria weaveri
7 reactions and 11 genes.
The model file names no subsystems; reactions are grouped by the subsystem or pathway that their identifiers have in BiGG, VMH, KEGG or MetaCyc, so a group may be only a fragment of its pathway.
The model names genes by KEGG entries, such as sufl:FIL70_14010. These are probably homologs, not this organism's own genes.

- o-Aminomuconate + H2O -> NH3 + 4-Oxalocrotonate in the cytosol. 2-Aminomuconate Aminohydrolase (EC 3.5.99.5), encoded by sufl:FIL70_14010 or mesq:C7H62_1605 or pig:EGT29_21575 or theh:G7079_08035.
- Indole-3-acetamide + H2O -> Indoleacetate + NH3 in the cytosol. Indole Acetamide Hydrolase (EC 3.5.1.4), encoded by vei:Veis_0353 or nci:NCTC10296_00205 or lagg:B0E33_10030.
- 3-Indoleacetonitrile + 2 H2O <-> NH3 + Indoleacetate in the cytosol. 3-Indoleacetonitrile aminohydrolase (EC 3.5.5.1), encoded by dar:Daro_3329.
- Indoleacetaldehyde + H2O + NAD <-> NADH + 2 H+ + Indoleacetate in the cytosol. Indole-3-acetaldehyde:NAD+ oxidoreductase (EC 1.2.1.3), encoded by nwe:SAMEA3174300_1081.
- 5-Hydroxyindoleacetaldehyde + H2O + NAD <-> 5-Hydroxyindoleacetate + NADH + 2 H+ in the cytosol. 5-Hydroxyindoleacetaldehyde:NAD+ oxidoreductase (EC 1.2.1.3), encoded by nwe:SAMEA3174300_1081.
- 2 3-Hydroxyanthranilate + 4 O2 -> 2 O2- + Cinnavalininate + 2 H2O2 + 2 H+ in the cytosol. Hydorogen-peroxide:hydrogen-peroxide oxidoreductase (EC 1.11.1.21, 1.11.1.6), encoded by nzo:SAMEA4504057_2326.
- NAD + CoA + 2-Oxoadipate <-> Glutaryl-CoA + NADH + CO2 in the cytosol. 2-Oxoadipate Dehydrogenase Complex (EC 1.2.4.2, 1.8.1.4, 2.3.1.61), encoded by nwe:SAMEA3174300_0880.